Beta-alanine metabolism in Staphylococcus aureus M1010
Subsystem of AGORA2 Staphylococcus aureus M1010, a genome-scale metabolic model of Staphylococcus aureus M1010, version 2.01. It holds 4 reactions and 3 genes.

reaction | equation | compartment | EC | gene rule | PMID
ABUTD: Aminobutyraldehyde Dehydrogenase | 4-Aminobutanal + Water + Nicotinamide adenine dinucleotide => 4-Aminobutanoate + 2 proton + Nicotinamide adenine dinucleotide - reduced | cytosol | 1.2.1.-, 1.2.1.19, 1.2.1.3 | U53_RS11220 or U53_RS12120 | -
ABUTR: 4-Aminobutyraldehyde:nad[c]+ oxidoreductase | 4-Aminobutanal + Water + Nicotinamide adenine dinucleotide phosphate <=> 4-Aminobutanoate + 2 proton + Nicotinamide adenine dinucleotide phosphate - reduced | cytosol | 1.2.1.3 | U53_RS12120 or U53_RS11220 | -
ASP1DC: Aspartate 1-Decarboxylase | L-aspartate + proton => beta-alanine + Carbon dioxide | cytosol | 4.1.1.11, 4.1.1.15 | 1158708.3.2067.peg | -
BAMPPALDOX: Beta-Aminopropion Aldehyde:NAD+ Oxidoreductase | beta-Aminopropion aldehyde + Water + Nicotinamide adenine dinucleotide => beta-alanine + 2 proton + Nicotinamide adenine dinucleotide - reduced | cytosol | - | U53_RS12120 or U53_RS11220 | -

Genes: U53_RS11220, U53_RS12120, 1158708.3.2067.peg